Bacteroides caccae ATCC 43185 (cgj-tang/MAMBO_MCMC_run): Inositol phosphate metabolism
Organism: Bacteroides caccae ATCC 43185
3 reactions and 2 genes.
The model file names no subsystems; reactions are grouped by the subsystem or pathway that their identifiers have in BiGG, VMH, KEGG or MetaCyc, so a group may be only a fragment of its pathway.

1. Myo-inositol-1-phosphate isomerase, EC 5.5.1.4
   1D-myo-inositol 1-phosphate(2-) <-> D-Glucose 6-phosphate  (cytosol)
   Genes: 0000000.0.peg.2758

2. myo-inositol 3-phosphatase, EC 3.1.3.25
   H2O + 1D-myo-inositol 3-phosphate(2-) -> myo-inositol + phosphate  (cytosol)
   Genes: 0000000.0.peg.80

3. myo-inositol 4-phosphatase, EC 3.1.3.25
   H2O + 1D-myo-inositol 4-phosphate(2-) -> myo-inositol + phosphate  (cytosol)
   Genes: 0000000.0.peg.80